One subsystem of Path2Models BMID000000142529, a genome-scale metabolic model of Clostridium acetobutylicum (strain EA 2018): 12 reactions and 14 genes.
The model assigns no subsystems; reactions are grouped by the KEGG pathway of their KEGG reaction, so a group may be only a fragment of its pathway. Arrows are two-way because the pipeline did not curate directions.

reaction | equation | compartment | EC | gene rule | PMID
L-Glutamate:ammonia ligase (ADP-forming) | H(+) + L-glutamine zwitterion + ADP + phosphate <-> NH4(+) + ATP + L-glutamate | intracellular | 6.3.1.2 | CEA_G2667 | -
L-Glutamate:NADP+ oxidoreductase (transaminating) | H(+) + 2-oxoglutarate + L-glutamine zwitterion + NADPH <-> NADP(+) + 2 L-glutamate | intracellular | 1.4.1.13 | CEA_G0775 or CEA_G1687 or CEA_G0748 or CEA_G1012 or CEA_G1832 or CEA_G2840 or CEA_G2257 or CEA_G2263 | -
L-glutamate:NAD+ oxidoreductase (transaminating) | H(+) + NADH(2-) + 2-oxoglutarate + L-glutamine zwitterion <-> NAD(+) + 2 L-glutamate | intracellular | 1.4.1.14 | CEA_G0775 or CEA_G1687 or CEA_G0748 or CEA_G1012 or CEA_G1832 or CEA_G2840 or CEA_G2257 or CEA_G2263 | -
L-Glutamate:NADP+ oxidoreductase (deaminating) | H2O + NADP(+) + L-glutamate <-> H(+) + NH4(+) + 2-oxoglutarate + NADPH | intracellular | 1.4.1.13, 1.4.1.2, 1.4.1.3, 1.4.1.4 | CEA_G0748 or CEA_G0775 or CEA_G1012 or CEA_G1687 or CEA_G1832 or CEA_G2840 | -
L-glutamate:NAD+ oxidoreductase (deaminating) | H2O + NAD(+) + L-glutamate <-> H(+) + NADH(2-) + NH4(+) + 2-oxoglutarate | intracellular | 1.4.1.2, 1.4.1.3, 1.4.1.4 | CEA_G0748 or CEA_G0775 or CEA_G1012 or CEA_G1687 or CEA_G1832 or CEA_G2840 | -
NIRBD-RXN.c | 5 H(+) + 3 NADH(2-) + nitrite <-> NH4(+) + 2 H2O + 3 NAD(+) | intracellular | 1.6.6.-, 1.7.1.4 | CEA_G0095 | -
Ammonia:ferredoxin oxidoreductase | 7 H(+) + nitrite + 6 reduced ferredoxin <-> NH4(+) + 6 oxidized ferredoxin + 2 H2O | intracellular | 1.7.7.1 | CEA_G0095 | -
reduced ferredoxin:dinitrogen oxidoreductase (ATP-hydrolysing) | 8 H(+) + 8 reduced ferredoxin + 16 H2O + 16 ATP + dinitrogen <-> 2 NH4(+) + 8 oxidized ferredoxin + 16 ADP + 16 phosphate + H2 | intracellular | 1.18.6.1 | CEA_G0259 or CEA_G0262 or CEA_G0263 | -
Reduced flavodoxin:dinitrogen oxidoreductase (ATP-hydrolysing) | H2O + ATP + 6 a reduced flavodoxin + dinitrogen <-> 2 NH4(+) + 6 an oxidized flavodoxin + ADP + phosphate | intracellular | 1.19.6.1 | CEA_G0259 or CEA_G0262 or CEA_G0263 | -
Nitrite reductase (NAD(P)H) | 5 H(+) + nitrite + 3 NADPH <-> NH4(+) + 2 H2O + 3 NADP(+) | intracellular | 1.7.1.4 | CEA_G0095 | -
ammonia:ferricytochrome-c oxidoreductase | 6 H(+) + nitrite + 6 ferrocytochrome c <-> NH4(+) + 2 H2O + 6 ferricytochrome c | intracellular | 1.7.2.2 | CEA_G0095 | -
carbonate hydro-lyase (carbon-dioxide-forming) | H(+) + bicarbonate <-> CO(2) + H2O | intracellular | 1.6.5.4, 4.2.1.1 | CEA_G2496 | -

Genes: CEA_G0775, CEA_G1687, CEA_G0748, CEA_G1012, CEA_G1832, CEA_G2840, CEA_G2257, CEA_G2263, CEA_G2667, CEA_G0095, CEA_G0259, CEA_G0262, CEA_G0263, CEA_G2496

Subsystem: Nitrogen metabolism